SRR9206471.asm1 (Gibbons-Lab/2021_microbiome_course_data): Alanine and Aspartate Metabolism
Organism: an organism or community that the file does not name
10 reactions and 15 genes.
The model file names no subsystems; reactions are grouped by the subsystem or pathway that their identifiers have in BiGG, VMH, KEGG or MetaCyc, so a group may be only a fragment of its pathway.

1. Alanine racemase (ALAR), EC 5.1.1.1
   L-Alanine <=> D-Alanine  (cytosol)
   Genes: k141_110_22 or k141_18_50

2. L-alanine transaminase (ALATA_L), EC 2.6.1.2
   2-Oxoglutarate + L-Alanine <=> L-Glutamate + Pyruvate  (cytosol)
   Genes: k141_132_15 or k141_28_23 or k141_32_30 or k141_51_52

3. Aspartate transaminase (ASPTA), EC 2.6.1.1
   2-Oxoglutarate + L-Aspartate <=> L-Glutamate + Oxaloacetate  (cytosol)
   Genes: k141_108_60 or k141_132_15 or k141_28_23 or k141_32_30 or k141_51_52

4. E L-alanine-alpha-keto acid aminotransferase (ASPTA6), EC 2.6.1.12
   L-Alanine + Oxaloacetate <=> L-Aspartate + Pyruvate  (cytosol)
   Genes: k141_37_99

5. Asparagine synthase (glutamine-hydrolysing) (ASNS1), EC 6.3.5.4
   L-Aspartate + ATP + L-Glutamine + H2O => AMP + L-Asparagine + L-Glutamate + H+ + Diphosphate  (cytosol)
   Genes: k141_153_43 or k141_83_30

6. L-asparaginase (ASNN), EC 3.5.1.1, 3.5.1.38, 3.5.5.4
   L-Asparagine + H2O => L-Aspartate + Ammonium  (cytosol)
   Genes: k141_153_65 or k141_77_38 or k141_83_30

7. Asparagine synthetase (ASNS2), EC 6.3.1.1, 6.3.5.4
   L-Aspartate + ATP + Ammonium => AMP + L-Asparagine + H+ + Diphosphate  (cytosol)
   Genes: k141_153_43 or k141_27_184 or k141_77_38

8. L-aspartate oxidase (ASPO1), EC 1.4.3.16, 1.4.3.2
   L-Aspartate + H2O + O2 => Hydrogen peroxide + Ammonium + Oxaloacetate  (cytosol)
   Genes: k141_72_27

9. L-aspartase (ASPT), EC 4.3.1.1
   L-Aspartate => Fumarate + Ammonium  (cytosol)
   Genes: k141_77_36

10. L-asparaginase (ASNNpp), EC 3.5.1.1, 3.5.1.38, 3.5.5.4
   L-Asparagine + H2O => L-Aspartate + Ammonium  (periplasm)
   Genes: k141_153_65 or k141_77_38

Genes: k141_110_22, k141_18_50, k141_132_15, k141_28_23, k141_32_30, k141_51_52, k141_153_65, k141_77_38, k141_83_30, k141_153_43, k141_27_184, k141_72_27, k141_77_36, k141_108_60, k141_37_99